AGORA2 Pseudomonas fluorescens LMG 5329: Folate metabolism
Organism: Pseudomonas fluorescens LMG 5329
23 reactions and 23 genes.
Reactions are grouped by the subsystem they have in other AGORA2 strains.

1. 4-amino-4-deoxychorismate synthase (ADCS), EC 2.6.1.85
   chorismate + L-glutamine → 4-amino-4-deoxychorismate + L-glutamate  (cytoplasm)
   Genes: 1324332.3.3261_22.peg or 1324332.3.624_21.peg

2. 4-aminobenzoate synthase (ADCL), EC 4.1.3.38
   4-amino-4-deoxychorismate → 4-Aminobenzoate + proton + Pyruvate  (cytoplasm)
   Genes: 1324332.3.3591.peg

3. dihydropteroate synthase (DHPS), EC 2.5.1.15
   2-Amino-4-hydroxy-6-hydroxymethyl-7,8-dihydropteridine + 4-Aminobenzoate → Dihydropteroate + Water  (cytoplasm)
   Genes: K814_RS25360

4. dihydrofolate synthase (DHFS), EC 6.3.2.12
   ATP + Dihydropteroate + L-glutamate → ADP + 7,8-Dihydrofolate + proton + hydrogenphosphate  (cytoplasm)
   Genes: 1324332.3.2247_11_19.peg

5. dihydrofolate reductase (DHFOR2), EC 1.5.1.3
   7,8-Dihydrofolate + Nicotinamide adenine dinucleotide phosphate ⇌ Folate + Nicotinamide adenine dinucleotide phosphate - reduced  (cytoplasm)
   Genes: K814_RS29365 or K814_RS03945

6. Dihydrofolate Reductase (DHFR), EC 1.5.1.3
   7,8-Dihydrofolate + proton + Nicotinamide adenine dinucleotide phosphate - reduced ⇌ Nicotinamide adenine dinucleotide phosphate + 5,6,7,8-Tetrahydrofolate  (cytoplasm)
   Genes: 1324332.3.4496_12.peg or 1324332.3.5411_12.peg

7. TetrahydrofolateL-glutamate gamma-ligase (ADP-forming) (FPGS_tm), EC 6.3.2.17
   ATP + L-glutamate + 5,6,7,8-Tetrahydrofolate → ADP + proton + hydrogenphosphate + Tetrahydrofolyl-[Glu](2)  (cytoplasm)
   Genes: 1324332.3.2247_11_19.peg

8. dihydropteroate synthase (FOLD3), EC 2.5.1.15
   2-Amino-4-hydroxy-6-hydroxymethyl-7,8-dihydropteridine diphosphate + 4-Aminobenzoate → Dihydropteroate + Diphosphate  (cytoplasm)
   Genes: 1324332.3.1115.peg

9. Folylpolyglutamate Synthetase (10Fthf) (FPGS7), EC 6.3.2.17
   10-Formyltetrahydrofolate + ATP + 4 L-glutamate → 10-formyltetrahydrofolate-[Glu](5) + ADP + 3 Water + proton + hydrogenphosphate  (cytoplasm)
   Genes: K814_RS19670 and K814_RS19670

10. Meso-diaminopimelate D-dehydrogenase (DAPMDH), EC 1.4.1.16
   meso-2,6-Diaminoheptanedioate + Water + Nicotinamide adenine dinucleotide phosphate ⇌ proton + L-2-Amino-6-oxopimelate + Nicotinamide adenine dinucleotide phosphate - reduced + Ammonium  (cytoplasm)
   Genes: 1324332.3.943.peg

11. Dihydroneopterin triphosphate pyrophosphatase (DNTPPA), EC 3.6.1.-
   7,8-dihydroneopterin 3-triphosphate(4-) + Water → Dihydroneopterin monophosphate + proton + Diphosphate  (cytoplasm)

12. Dihydroneopterin monophosphate dephosphorylase (DNMPPA), EC 3.6.1.-
   Dihydroneopterin monophosphate + Water → Dihydroneopterin + hydrogenphosphate  (cytoplasm)

13. dihydroneopterin aldolase (DHNPA), EC 4.1.2.25
   Dihydroneopterin → 2-Amino-4-hydroxy-6-hydroxymethyl-7,8-dihydropteridine + glycolaldehyde  (cytoplasm)
   Genes: 1324332.3.651_7.peg

14. 2-amino-4-hydroxy-6-hydroxymethyldihydropteridine diphosphokinase (HPPK), EC 2.7.6.3
   2-Amino-4-hydroxy-6-hydroxymethyl-7,8-dihydropteridine + ATP → 2-Amino-4-hydroxy-6-hydroxymethyl-7,8-dihydropteridine diphosphate + AMP + proton  (cytoplasm)
   Genes: 1324332.3.1333.peg or 1324332.3.650.peg

15. 5-Formethyltetrahydrofolate Cyclo-Ligase (FTHFCL), EC 6.3.3.2
   5-formyltetrahydrofolate(2-) + ATP → ADP + 5,10-Methenyltetrahydrofolate + hydrogenphosphate  (cytoplasm)
   Genes: K814_RS27195

16. Methenyltetrahydrofolate Cyclohydrolase (MTHFC), EC 3.5.4.9
   Water + 5,10-Methenyltetrahydrofolate ⇌ 10-Formyltetrahydrofolate + proton  (cytoplasm)
   Genes: K814_RS11410 and K814_RS11410

17. formyltetrahydrofolate deformylase (FTHFD), EC 3.5.1.10
   10-Formyltetrahydrofolate + Water → Formate + proton + 5,6,7,8-Tetrahydrofolate  (cytoplasm)
   Genes: K814_RS18510 or K814_RS10235

18. Methylenetetrahydrofolate Dehydrogenase (NADP) (MTHFD), EC 1.5.1.5
   5,10-Methylenetetrahydrofolate + Nicotinamide adenine dinucleotide phosphate ⇌ 5,10-Methenyltetrahydrofolate + Nicotinamide adenine dinucleotide phosphate - reduced  (cytoplasm)
   Genes: K814_RS11410 and K814_RS11410

19. methylenetetrahydrofolate reductase NADPH2 (METFR), EC 1.5.1.20
   5-Methyltetrahydrofolate + Nicotinamide adenine dinucleotide phosphate ⇌ 2 proton + 5,10-Methylenetetrahydrofolate + Nicotinamide adenine dinucleotide phosphate - reduced  (cytoplasm)
   Genes: K814_RS08635

20. GTP 7, 8-8, 9-Dihydrolase (r0120), EC 3.5.4.16
   GTP + Water → Formamidopyrimidine nucleoside triphosphate  (cytoplasm)
   Genes: K814_RS29370 or K814_RS14230 or K814_RS20120

21. Formamidopyrimidine Nucleoside Triphosphate 7, 8-8, 9-Dihydrolase (r0775), EC 3.5.4.16
   Formamidopyrimidine nucleoside triphosphate + Water → 2,5-Diaminopyrimidine nucleoside triphosphate + Formate + proton  (cytoplasm)
   Genes: K814_RS14230 or K814_RS29370 or K814_RS20120

22. GTP 7, 8-8, 9-Dihydrolase (r0777), EC 3.5.4.16
   2,5-Diaminopyrimidine nucleoside triphosphate → 2,5-Diamino-6-(5-triphosphoryl-3,4-trihydroxy-2-oxopentyl)- amino-4-oxopyrimidine  (cytoplasm)
   Genes: K814_RS14230 or K814_RS29370 or K814_RS20120

23. 2-Amino-4-Hydroxy-6- (Erythro-1, 2, 3-Trihydroxypropyl) Dihydropteridine Triphosphate 7, 8-8, 9-Dihydrolase (r0708), EC 3.5.4.16
   7,8-dihydroneopterin 3-triphosphate(4-) + Water → 2,5-Diamino-6-(5-triphosphoryl-3,4-trihydroxy-2-oxopentyl)- amino-4-oxopyrimidine  (cytoplasm)
   Genes: K814_RS14230 or K814_RS29370 or K814_RS20120

Genes: 1324332.3.3591.peg, 1324332.3.3261_22.peg, 1324332.3.624_21.peg, 1324332.3.943.peg, K814_RS29365, K814_RS03945, 1324332.3.4496_12.peg, 1324332.3.5411_12.peg, 1324332.3.2247_11_19.peg, 1324332.3.651_7.peg, K814_RS25360, 1324332.3.1115.peg, K814_RS19670, K814_RS27195, K814_RS18510, K814_RS10235, 1324332.3.1333.peg, 1324332.3.650.peg, K814_RS08635, K814_RS11410, K814_RS29370, K814_RS14230, K814_RS20120